Pathway: Acarbose and validamycin biosynthesis - Microbacterium sp. Clip185
KEGG pathway mcli00525
Organism: Microbacterium sp. Clip185 (Prokaryotes > Bacteria > Actinomycetota > Microbacterium)
Projected from a reference pathway through KEGG orthologs, so not all of it need apply to this organism.
Only part of this genome's gene assignments is listed here.
Class: Metabolism > Biosynthesis of other secondary metabolites

Reactions:
dTDP-glucose => dTDP-4-oxo-6-deoxy-D-glucose. dTDP-glucose <=> dTDP-4-oxo-6-deoxy-D-glucose + H2O (R06513, EC 4.2.1.46). Catalysed by dTDP-glucose 4,6-dehydratase: rfbB (PQV94_04245).
